One subsystem of 382_genome (pavan-kumar-s/community_modelling), a genome-scale metabolic model of an organism or community that the file does not name: 8 reactions and 60 genes.

reaction | equation | compartment | EC | gene rule | PMID
ATP phosphohydrolase (protein-secreting) | H2O + ATP => Phosphate + H+ + ADP | cytosol | 7.6.2.2, 3.6.3.44 | (NODE_1_2479298_2477766 and NODE_1_2476813_2475437 and NODE_1_2477706_2476846 and NODE_1_2377144_2376479 and NODE_1_2475413_2474997 and NODE_1_2875414_2872604 and (NODE_1_2467876_2467130 or NODE_3_14804_15859) and (NODE_1_1070272_1069178 or NODE_3_112555_113685) and (NODE_1_530954_529449 or NODE_1_3757942_3759672 or NODE_1_809868_811454 or NODE_1_496305_497591 or NODE_1_2141396_2140638 or NODE_1_1966958_1967614 or NODE_1_2838825_2839574 or NODE_1_2899778_2899080 or NODE_1_2136375_2135275 or NODE_1_3111973_3113427 or NODE_1_2918261_2916753 or NODE_1_2251135_2250353 or NODE_1_2176034_2174550 or NODE_1_2250125_2249187 or NODE_1_774023_772506 or NODE_1_1947811_1946327 or NODE_1_462369_460858 or NODE_1_2283613_2285151 or NODE_1_2493219_2494721 or NODE_1_1884973_1884191 or NODE_1_967962_967204 or NODE_1_529366_527624 or NODE_1_1190794_1189316 or NODE_1_475105_474371 or NODE_1_857751_856132 or NODE_1_3933908_3933150 or NODE_1_37223_38158 or NODE_1_3759854_3761380 or NODE_1_752152_751229 or NODE_1_1288991_1290190 or NODE_1_325128_325745 or NODE_1_3274202_3272661 or NODE_1_2025700_2027541 or NODE_1_3512028_3511000 or NODE_2_59667_61238 or NODE_2_462948_463919 or NODE_2_461956_462894 or NODE_2_536336_537412 or NODE_2_517987_517196 or NODE_2_516993_516193 or NODE_3_85118_86920 or NODE_3_48274_46568 or NODE_3_65487_64771 or NODE_3_121021_120332) and NODE_2_25235_23517 and NODE_2_26888_25242 and NODE_3_13339_14106) or NODE_1_1628503_1627847 | -
UDP-N-acetyl-D-glucosamine 2-epimerase | H2O + UDP-N-acetylglucosamine => UDP + N-Acetyl-D-mannosamine | cytosol | 5.1.3.14 | NODE_1_2528702_2529808 | -
UDP-N-acetyl-D-glucosamine 2-epimerase | UDP-N-acetylglucosamine <=> UDP-N-acetyl-D-mannosamine | cytosol | 5.1.3.14 | NODE_1_2528702_2529808 | -
N-acetyl-D-mannosamine N-acetylmannosaminohydrolase | H2O + UDP-N-acetyl-D-mannosamine => UDP + N-Acetyl-D-mannosamine | cytosol | 5.1.3.14 | NODE_1_2528702_2529808 | -
Teichoic acid (unsubstituted) export | Prenol-45n teichoic acid + Peptidoglycan polymer (n-1 subunits) <=> H+ + Undecaprenylphosphate + glycerol teichoic acid (n=45), linked, unsubstituted | cytosol | 7.5.2.4, 3.6.3.40 | NODE_1_1628503_1627847 | -
UDP-N-acetyl-D-glucosamine:undecaprenyl-phosphate N-acetyl-D-glucosamine phosphotransferase | UDP-N-acetylglucosamine + Undecaprenylphosphate <=> UMP + Undecaprenyl diphospho N-acetyl-glucosamine | cytosol | 2.7.8.33 | NODE_1_2526485_2527585 | -
Teichoic acid (glucose substituted) export | Peptidoglycan polymer (n-1 subunits) + Prenol-45n teichoic acid-glucose substituted <=> H+ + Undecaprenylphosphate + glycerol teichoic acid (n=45), linked, glucose substituted | cytosol | 7.5.2.4, 3.6.3.40 | NODE_1_1628503_1627847 | -
Teichoic acid (D-alanine substituted) export | Peptidoglycan polymer (n-1 subunits) + Prenol-45n teichoic acid-alanine substituted <=> H+ + Undecaprenylphosphate + glycerol teichoic acid (n=45), linked, D-ala substituted | cytosol | 7.5.2.4, 3.6.3.40 | NODE_1_1628503_1627847 | -

Genes: NODE_1_2479298_2477766, NODE_1_2476813_2475437, NODE_1_2477706_2476846, NODE_1_2377144_2376479, NODE_1_2475413_2474997, NODE_1_2875414_2872604, NODE_1_2467876_2467130, NODE_3_14804_15859, NODE_1_1070272_1069178, NODE_3_112555_113685, NODE_1_530954_529449, NODE_1_3757942_3759672, NODE_1_809868_811454, NODE_1_496305_497591, NODE_1_2141396_2140638, NODE_1_1966958_1967614, NODE_1_2838825_2839574, NODE_1_2899778_2899080, NODE_1_2136375_2135275, NODE_1_3111973_3113427, NODE_1_2918261_2916753, NODE_1_2251135_2250353, NODE_1_2176034_2174550, NODE_1_2250125_2249187, NODE_1_774023_772506, NODE_1_1947811_1946327, NODE_1_462369_460858, NODE_1_2283613_2285151, NODE_1_2493219_2494721, NODE_1_1884973_1884191, NODE_1_967962_967204, NODE_1_529366_527624, NODE_1_1190794_1189316, NODE_1_475105_474371, NODE_1_857751_856132, NODE_1_3933908_3933150, NODE_1_37223_38158, NODE_1_3759854_3761380, NODE_1_752152_751229, NODE_1_1288991_1290190, NODE_1_325128_325745, NODE_1_3274202_3272661, NODE_1_2025700_2027541, NODE_1_3512028_3511000, NODE_2_59667_61238, NODE_2_462948_463919, NODE_2_461956_462894, NODE_2_536336_537412, NODE_2_517987_517196, NODE_2_516993_516193, NODE_3_85118_86920, NODE_3_48274_46568, NODE_3_65487_64771, NODE_3_121021_120332, NODE_2_25235_23517, NODE_2_26888_25242, NODE_3_13339_14106, NODE_1_1628503_1627847, NODE_1_2528702_2529808, NODE_1_2526485_2527585

Subsystem: poly(ribitol phosphate) wall teichoic acid biosynthesis I (B. subtilis)